Reactions with no subsystem in Saccharomyces cerevisiae S288C
Subsystem of Results_151012_glucose_0.25_iMM904_NADcorrected_1127_FTHFLm_YPD (tlawrence3/Tasmanian-Devil), a genome-scale metabolic model of Saccharomyces cerevisiae S288C. It holds 14 reactions and 12 genes.

1. R_ACACT1
   2 Acetyl_CoA -> Acetoacetyl_CoA + Coenzyme_A  (cytosol)
   Genes: ERG10 [YPL028W]

2. R_biomass_published
   1.1348 1 3 beta D Glucan [cytosol] + 0.4588 L_Alanine [cytosol] + 0.046 AMP [cytosol] + 0.1607 L_Arginine [cytosol] + 0.1017 L_Asparagine [cytosol] + 0.2975 L_Aspartate [cytosol] + 59.276 ATP [cytosol] + 1e-06 cAMP [cytosol] + 1e-06 Chitin monomer [cytosol] + 0.0447 CMP [cytosol] + 1e-06 Coenzyme_A [cytosol] + 0.0066 L_Cysteine [cytosol] + 0.0036 dAMP [cytosol] + 0.0024 dCMP [cytosol] + 0.0024 dGMP [cytosol] + 0.0036 dTMP [cytosol] + 0.0007 Ergosterol [cytosol] + 1e-06 FAD [cytosol] + 0.1054 L_Glutamine [cytosol] + 0.3018 L_Glutamate [cytosol] + 0.2904 Glycine [cytosol] + 0.5185 Glycogen [cytosol] + 0.046 GMP [cytosol] + 1e-06 Reduced_glutathione [cytosol] + 59.276 H2O [cytosol] + 0.0663 L_Histidine [cytosol] + 0.1927 L_Isoleucine [cytosol] + 0.2964 L_Leucine [cytosol] + 0.2862 L_Lysine [cytosol] + 0.8079 Mannan [cytosol] + 0.0507 L_Methionine [cytosol] + 1e-06 NAD+ [cytosol] + 6e-06 Phosphatidate yeast specific [cytosol] + 6e-05 Phosphatidylcholine yeast specific [cytosol] + 4.5e-05 phosphatidylethanolamine yeast specific [cytosol] + 0.1339 L_Phenylalanine [cytosol] + 1e-06 Protoheme [mitochondrion] + 0.1647 L_Proline [cytosol] + 1.7e-05 phosphatidylserine yeast specific [cytosol] + 5.3e-05 phosphatidyl 1D myo inositol yeast specific [cytosol] + 1e-06 Ubiquinone_6 [mitochondrion] + 0.00099 Riboflavin [cytosol] + 0.1854 L_Serine [cytosol] + 0.02 Sulfate [cytosol] + 1e-06 5 6 7 8 Tetrahydrofolate [cytosol] + 1e-06 Thiamin_triphosphate [cytosol] + 0.1914 L_Threonine [cytosol] + 0.0234 Trehalose [cytosol] + 6.6e-05 triglyceride yeast specific [cytosol] + 0.0284 L_Tryptophan [cytosol] + 0.102 L_Tyrosine [cytosol] + 0.0599 UMP [cytosol] + 0.2646 L_Valine [cytosol] + 0.0015 zymosterol [cytosol] -> 59.276 ADP [cytosol] + 58.7 H [cytosol] + 59.305 Phosphate [cytosol]

3. R_ACCOACr
   Acetyl_CoA + ATP + Bicarbonate <-> ADP + H + Malonyl_CoA + Phosphate  (cytosol)
   Genes: ACC1 [YNR016C]

4. R_ALCD2if
   Ethanol + NAD+ -> Acetaldehyde + H + Nicotinamide adenine dinucleotide reduced  (cytosol)
   Genes: ADH2 [YMR303C]

5. R_DHFRi
   7 8 Dihydrofolate + H + Nicotinamide adenine dinucleotide phosphate reduced -> NADP+ + 5 6 7 8 Tetrahydrofolate  (cytosol)
   Genes: DFR1 [YOR236W]

6. R_G5SADr
   L Glutamate 5 semialdehyde <-> 1 Pyrroline 5 carboxylate + H2O + H  (cytosol)

7. R_GLUDyi
   2_Oxoglutarate + H + Nicotinamide adenine dinucleotide phosphate reduced + Ammonium -> L_Glutamate + H2O + NADP+  (cytosol)
   Genes: GDH1 [YOR375C] or GDH3 [YAL062W]

8. R_HSDyi
   L Aspartate 4 semialdehyde + H + Nicotinamide adenine dinucleotide phosphate reduced -> L_Homoserine + NADP+  (cytosol)
   Genes: HOM6 [YJR139C]

9. R_NNAT
   ATP + H + Nicotinate D ribonucleotide -> Deamino_NAD + Diphosphate  (cytosol)
   Genes: NMA1 [YLR328W] or NMA2 [YGR010W]

10. R_OCBTi
   Carbamoyl_phosphate + Ornithine -> L_Citrulline + H + Phosphate  (cytosol)
   Genes: ARG3 [YJL088W]

11. R_PRMICIi
   1 5 Phosphoribosyl 5 5 phosphoribosylamino methylideneaminoimidazole 4 carboxamide -> 5 5 phospho 1 deoxyribulos 1 ylamino methylideneamino 1 5 phosphoribosyl imidazole 4 carboxamide  (cytosol)
   Genes: HIS6 [YIL020C]

12. R_PSCVTi
   Phosphoenolpyruvate + Shikimate 5 phosphate -> 5 O 1 Carboxyvinyl 3 phosphoshikimate + Phosphate  (cytosol)
   Genes: ARO1 [YDR127W]

13. R_SHK3D
   3_Dehydroshikimate + H + Nicotinamide adenine dinucleotide phosphate reduced -> NADP+ + Shikimate  (cytosol)
   Genes: ARO1 [YDR127W]

14. R_TMPKr
   ATP + Thiamin_monophosphate <-> ADP + Thiamine_diphosphate  (cytosol)

Genes: ERG10, ACC1, ADH2, DFR1, GDH1, GDH3, HOM6, NMA1, NMA2, ARG3, HIS6, ARO1